Path2Models BMID000000142181: Isoquinoline alkaloid biosynthesis
Organism: Ilumatobacter coccineum YM16-304
2 reactions and 3 genes.
The model assigns no subsystems; reactions are grouped by the KEGG pathway of their KEGG reaction, so a group may be only a fragment of its pathway. Arrows are two-way because the pipeline did not curate directions.

1. L-tyrosine:2-oxoglutarate aminotransferase (MNXR32524_i), EC 2.6.1.1, 2.6.1.5, 2.6.1.57, 2.6.1.9
   2-oxoglutarate + L-tyrosine zwitterion <-> 3-(4-hydroxyphenyl)pyruvate + L-glutamate  (intracellular)
   Genes: YM304_20060 or YM304_13070 or YM304_22610
   KEGG R00734

2. L-Tyrosine:oxygen oxidoreductase (deaminating) (MNXR14134_i), EC 1.4.3.2
   H(+) + H2O + dioxygen + L-tyrosine zwitterion <-> H(+) + NH4(+) + 3-(4-hydroxyphenyl)pyruvate + hydrogen peroxide  (intracellular)
   Genes: YM304_13070 or YM304_20060 or YM304_22610
   KEGG R00729